Path2Models BMID000000141822: Steroid biosynthesis
Organism: Delftia acidovorans (strain DSM 14801 / SPH-1)
3 reactions and 2 genes.
The model assigns no subsystems; reactions are grouped by the KEGG pathway of their KEGG reaction, so a group may be only a fragment of its pathway. Arrows are two-way because the pipeline did not curate directions.

reaction | equation | compartment | EC | gene rule | PMID
MNXR59177_i: farnesyl-diphosphate:farnesyl-diphosphate farnesyltransferase | 2 Farnesyl diphosphate <=> diphosphate(3-) + presqualene diphosphate | intracellular | 2.5.1.-, 2.5.1.103, 2.5.1.21, 2.5.1.96 | MetaCyc_GHK3_2605_MONOMER or MetaCyc_GHK3_2606_MONOMER | -
MNXR8602_i: presqualene-diphosphate diphosphate-lyase (reducing, squalene-forming) | H(+) + presqualene diphosphate + NADPH <=> diphosphate(3-) + squalene + NADP(+) | intracellular | 1.3.1.-, 1.3.1.96, 2.5.1.21 | MetaCyc_GHK3_2605_MONOMER or MetaCyc_GHK3_2606_MONOMER | -
MNXR4898_i: squalene,NADPH:oxygen oxidoreductase (2,3-epoxidizing) | H(+) + squalene + dioxygen + NADPH <=> (S)-2,3-epoxysqualene + H2O + NADP(+) | intracellular | 1.14.13.132, 1.14.99.7 | - | -

Genes: MetaCyc_GHK3_2605_MONOMER, MetaCyc_GHK3_2606_MONOMER